A KEGG organism pathway
Organism: Bacillus subtilis subsp. subtilis OH 131.1 (Prokaryotes > Bacteria > Bacilli > Bacillus)
Derived from the reference map by orthology, which does not show that the pathway is active here.

## Reaction sequence 1
(1) Nitrate <=> Nitrite. Nitrite + Acceptor + H2O <=> Nitrate + Reduced acceptor (R00798, EC 1.7.99.-). Catalysed by nitrate reductase / nitrite oxidoreductase, alpha subunit: narZ (Q433_20500); nitrate reductase / nitrite oxidoreductase, beta subunit: narH (Q433_20495); assimilatory nitrate reductase catalytic subunit: Q433_01980; nitrate reductase gamma subunit: Q433_20485.
(2) Nitrite => Ammonia. Ammonia + 3 NAD+ + 2 H2O <=> Nitrite + 3 NADH + 3 H+ (R00787, EC 1.7.1.4). Catalysed by nitrite reductase [NAD(P)H] small subunit: Q433_01970; nitrite reductase [NAD(P)H] large subunit: Q433_01975, Q433_01985. Alternatively: Ammonia + 3 NADP+ + 2 H2O <=> Nitrite + 3 NADPH + 3 H+ (R00789, EC 1.7.1.4). Catalysed by nitrite reductase [NAD(P)H] small subunit: Q433_01970; nitrite reductase [NAD(P)H] large subunit: Q433_01975, Q433_01985.

## Further reactions
* Nitrate => Nitrite. Nitrate + Hydroquinone <=> Nitrite + Quinone + H2O (R09497, EC 1.7.5.1). Catalysed by nitrate reductase / nitrite oxidoreductase, alpha subunit: narZ; nitrate reductase / nitrite oxidoreductase, beta subunit: narH; nitrate reductase gamma subunit: Q433_20485.
* Ammonia => L-Glutamine. ATP + L-Glutamate + Ammonia <=> ADP + Orthophosphate + L-Glutamine (R00253, EC 6.3.1.2). Catalysed by glutamine synthetase: Q433_09935.
* L-Glutamate <=> Ammonia. L-Glutamate + NAD+ + H2O <=> 2-Oxoglutarate + Ammonia + NADH + H+ (R00243, EC 1.4.1.2). Catalysed by glutamate dehydrogenase: Q433_12520, Q433_20815.
* L-Glutamate <=> Ammonia. L-Glutamate + NADP+ + H2O <=> 2-Oxoglutarate + Ammonia + NADPH + H+ (R00248, EC 1.4.1.13). Catalysed by glutamate synthase (NADPH) large chain: Q433_10900; glutamate synthase (NADPH) small chain: Q433_10895.
* L-Glutamine => L-Glutamate. 2 L-Glutamate + NADP+ <=> L-Glutamine + 2-Oxoglutarate + NADPH + H+ (R00114, EC 1.4.1.13). Catalysed by glutamate synthase (NADPH) large chain: Q433_10900; glutamate synthase (NADPH) small chain: Q433_10895.
* CO2 => HCO3-. HCO3- + H+ <=> CO2 + H2O (R10092, EC 4.2.1.1). Catalysed by carbonic anhydrase: Q433_16650, Q433_18980.
* 2-Nitropropane => Nitrite. Ethylnitronate + Oxygen + Reduced FMN <=> Acetaldehyde + Nitrite + FMN + H2O (R00025, EC 1.13.12.16). Catalysed by nitronate monooxygenase: Q433_14340.

## Other genes on the map
* Q433_01990: major facilitator transporter [K02575]
* Q433_20525: nitrate transporter NarT [K02575]

The pathway described above: Nitrogen metabolism - Bacillus subtilis subsp. subtilis OH 131.1
KEGG pathway bsus00910
Class: Metabolism > Energy metabolism

The biological process of the nitrogen cycle is a complex interplay among different microorganisms catalyzing different reactions, where nitrogen is found in various oxidation states ranging from +5 in nitrate to -3 in ammonia. The core nitrogen cycle involves four reduction pathways and two oxidation pathways. Nitrogen fixation is the process of reducing atmospheric molecular nitrogen to ammonia, a biologically useful reduced form incorporated into amino acids and other vital compounds. The ability of fixing atmospheric nitrogen by the nitrogenase enzyme complex is present in restricted prokaryotes (diazotrophs). The other reduction pathways are assimilatory nitrate reduction and dissimilatory nitrate reduction both for conversion to ammonia, and denitrification. Denitrification is a respiration in which nitrate or nitrite is reduced as a terminal electron acceptor under low oxygen or anoxic conditions, producing gaseous nitrogen compounds (N2, NO and N2O) to the atmosphere. The two oxidation pathways are nitrification and anaerobic ammonium oxidation (anammox). Nitrification is the oxidation of ammonia (NH3) with oxygen into nitrite followed by the oxidation of nitrite into nitrate. The first step is performed by ammonia-oxidizing microorganisms (e.g., Nitrosomonas and Nitrosococcus) and the second step by nitrite-oxidizing microorganisms (e.g., Nitrobacter). Anammox is a biochemical process of oxidizing ammonium (NH4+) into dinitrogen gas (N2) using nitrite as an electron acceptor. It occurs in the anammoxosome, a membrane bound compartment inside the cytoplasm, of anammox bacteria (e.g., Planctomycetes).

## Modules complete in this genome
* Assimilatory nitrate reduction, nitrate => ammonia (M00531)
